Result_A_niger_iMA871 (ankueken/SCC): Phenylalanine, tyrosine and tryptophan biosynthesis (aromatic amino acids)
Organism: an organism or community that the file does not name
22 reactions and 19 genes.

1. 3-deoxy-7-phosphoheptulonate synthase (430)
   H2O + Phosphoenolpyruvate + D-Erythrose 4-phosphate => 2-Dehydro-3-deoxy-D-arabino-heptonate 7-phosphate + Orthophosphate
   Genes: g196476

2. Pentafunctional arom polypeptide (contains: 3-dehydroquinate synthase, 3-dehydroquinate dehydratase (3-dehydroquinase), shikimate 5-dehydrogenase, shikimate kinase, and EPSP synthase) (431)
   2-Dehydro-3-deoxy-D-arabino-heptonate 7-phosphate => Orthophosphate + 3-Dehydroquinate
   Genes: g207929 or g207929

3. Catabolic 3-dehydroquinase (3-dehydroquinate dehydratase) (432)
   3-Dehydroquinate => H2O + 3-Dehydroshikimate
   Genes: g207929 or g207929

4. Quinate 5-dehydrogenase (434)
   3-Dehydroshikimate + NADH => Shikimate + NAD(+)
   Genes: g44404 or g51457

5. Quinate 5-dehydrogenase (433)
   Quinate + NAD(+) => NADH + 3-Dehydroquinate
   Genes: g44404 or g51457

6. Quinate 5-dehydrogenase (433_rev)
   NADH + 3-Dehydroquinate => Quinate + NAD(+)
   Genes: g44404 or g51457

7. Shikimate kinase I, II (436)
   Shikimate + ATP => Shikimate 3-phosphate + ADP
   Genes: g207929 or g207929

8. 3-phosphoshikimate-1-carboxyvinyltransferase (437)
   Phosphoenolpyruvate + Shikimate 3-phosphate => 5-O-(1-Carboxyvinyl)-3-phosphoshikimate + Orthophosphate
   Genes: g207929 or g207929

9. Chorismate synthase (438)
   5-O-(1-Carboxyvinyl)-3-phosphoshikimate => Orthophosphate + Chorismate

10. Chorismate mutase (439)
   Chorismate => Prephenate
   Genes: g41927

11. Prephenate dehydratase (440)
   Prephenate => H2O + CO2 + Phenylpyruvate
   Genes: g54937

12. Phenylalanine:alpha-ketoglutarate aminotransferase (441)
   L-Glutamate + Phenylpyruvate => L-Phenylalanine + 2-Oxoglutarate
   Genes: (((((g141281 or g45764) or g214397) or g214270) or g50187) or g186098) or g56390

13. Phenylalanine:alpha-ketoglutarate aminotransferase (441_rev)
   L-Phenylalanine + 2-Oxoglutarate => L-Glutamate + Phenylpyruvate
   Genes: (((((g141281 or g45764) or g214397) or g214270) or g50187) or g186098) or g56390

14. Aspartate transaminase (443)
   L-Glutamate + 3-(4-Hydroxyphenyl)pyruvate => 2-Oxoglutarate + L-Tyrosine
   Genes: (((((g141281 or g45764) or g214397) or g214270) or g50187) or g186098) or g56390

15. Aspartate transaminase (443_rev)
   2-Oxoglutarate + L-Tyrosine => L-Glutamate + 3-(4-Hydroxyphenyl)pyruvate
   Genes: (((((g141281 or g45764) or g214397) or g214270) or g50187) or g186098) or g56390

16. Prephenate dehydrogenase (NADP+) (442)
   NADP(+) + Prephenate => CO2 + NADPH + 3-(4-Hydroxyphenyl)pyruvate
   Genes: g46999

17. Anthranilate synthase (trpC) (444)
   L-Glutamine + Chorismate => L-Glutamate + Anthranilate + Pyruvate
   Genes: g52668

18. Anthranilate phosphoribosyl transferase (445)
   Anthranilate + 5-Phospho-alpha-D-ribose 1-diphosphate => Pyrophosphate + N-(5-Phospho-D-ribosyl)anthranilate
   Genes: g51886

19. N-(5'-phosphoribosyl)-anthranilate isomerase (trpC) (446)
   N-(5-Phospho-D-ribosyl)anthranilate => 1-(2-Carboxyphenylamino)-1-deoxy-D-ribulose 5-phosphate
   Genes: g52668

20. Indoleglycerol phosphate synthase (trpC) (447)
   1-(2-Carboxyphenylamino)-1-deoxy-D-ribulose 5-phosphate => H2O + Indoleglycerol phosphate + CO2
   Genes: g52668

21. Tryptophan synthetase (448)
   L-Serine + Indoleglycerol phosphate => H2O + D-Glyceraldehyde 3-phosphate + L-Tryptophan
   Genes: (g52146 or g43841) or g183278

22. dehydroshikimate dehydrogenase (435)
   3-Dehydroshikimate + NADPH => NADP(+) + Shikimate
   Genes: g207929 or g207929